One subsystem of SRR9275038.asm1 (Gibbons-Lab/2021_microbiome_course_data), a genome-scale metabolic model of an organism or community that the file does not name: 4 reactions and 2 genes.
The model file names no subsystems; reactions are grouped by the subsystem or pathway that their identifiers have in BiGG, VMH, KEGG or MetaCyc, so a group may be only a fragment of its pathway.

reaction | equation | compartment | EC | gene rule | PMID
Dehydroglycine Hydratase | Dehydroglycine + H2O + H+ -> Glyoxylate + Ammonium | cytosol | - | none (spontaneous) | -
Glycolate dehydrogenase (NAD) | Glyoxylate + H+ + NADH -> Glycolate + NAD+ | cytosol | 1.1.1.26, 1.1.1.29, 1.1.1.79 | k141_57_191 | -
Glycolate dehydrogenase (NADP) | Glyoxylate + H+ + NADPH -> Glycolate + NADP+ | cytosol | 1.1.1.79 | k141_57_191 | -
Glycerate kinase | ATP + (R)-Glycerate -> 3-Phospho-D-glycerate + ADP + H+ | cytosol | 2.7.1.31 | k141_55_6 | -

Genes: k141_55_6, k141_57_191

Subsystem: Glyoxylate Metabolism